One subsystem of EMBL GEMs Thiobacillus denitrificans DSM 12475, a genome-scale metabolic model of Thiobacillus denitrificans DSM 12475: 7 reactions and 6 genes.
The model file names no subsystems; reactions are grouped by the subsystem or pathway that their identifiers have in BiGG, VMH, KEGG or MetaCyc, so a group may be only a fragment of its pathway.

1. Allantoinase, EC 3.5.2.5
   Allantoin + H2O -> Allantoate + H+  (cytosol)

2. Cyanate aminohydrolase, EC 4.2.1.104
   Cyanate + 3 H+ + Bicarbonate -> 2 CO2 + Ammonium  (cytosol)
   Genes: WP_018078409.1 or WP_018079680.1

3. GLYCL 2, EC 2.1.2.10
   CO2 + 5,10-Methylenetetrahydrofolate + Nicotinamide adenine dinucleotide - reduced + Ammonium -> Glycine + Nicotinamide adenine dinucleotide + 5,6,7,8-Tetrahydrofolate  (cytosol)
   Genes: WP_018076872.1

4. Nitric oxide dioxygenase, EC 1.14.12.17
   Nicotinamide adenine dinucleotide - reduced + 2 Nitric oxide + 2 O2 -> H+ + Nicotinamide adenine dinucleotide + 2 Nitrate  (cytosol)
   Genes: WP_018077404.1

5. Ferredoxin-nitrate reductase, EC 1.7.7.2
   2 H+ + Nitrate + 2 Reduced ferredoxin -> H2O + Nitrite + 2 Oxidized ferredoxin  (cytosol)
   Genes: WP_018078048.1

6. Nitric oxide dioxygenase, EC 1.14.12.17
   Nicotinamide adenine dinucleotide phosphate - reduced + 2 Nitric oxide + 2 O2 -> H+ + Nicotinamide adenine dinucleotide phosphate + 2 Nitrate  (cytosol)
   Genes: WP_018077404.1

7. Ureidoglycolate hydrolase, EC 3.5.3.19
   2 H+ + H2O + (-)-Ureidoglycolate -> CO2 + Glyoxylate + 2 Ammonium  (cytosol)
   Genes: WP_018078470.1

Genes: WP_018078409.1, WP_018079680.1, WP_018076872.1, WP_018078048.1, WP_018077404.1, WP_018078470.1

Subsystem: Nitrogen metabolism